One subsystem of Pseudomonas_mandelii (AuReMe/HoloInteract), a genome-scale metabolic model of Pseudomonas mandelii: 8 reactions and 7 genes.

1. 2-C-methyl-D-erythritol 4-phosphate cytidylyltransferase
   H+ + 2-C-methyl-D-erythritol 4-phosphate + CTP => 4-(cytidine 5'-diphospho)-2-C-methyl-D-erythritol + diphosphate  (cytosol)
   Genes: K3369_RS06955

2. 4-(cytidine 5'-diphospho)-2-C-methyl-D-erythritol kinase
   4-(cytidine 5'-diphospho)-2-C-methyl-D-erythritol + ATP => H+ + 2-phospho-4-(cytidine 5'-diphospho)-2-C-methyl-D-erythritol + ADP  (cytosol)
   Genes: K3369_RS26495

3. 2-C-methyl-D-erythritol 2,4-cyclodiphosphate synthase
   2-phospho-4-(cytidine 5'-diphospho)-2-C-methyl-D-erythritol => 2-C-methyl-D-erythritol-2,4-cyclodiphosphate + CMP  (cytosol)
   Genes: K3369_RS06975

4. flavodoxin-dependent (E)-4-hydroxy-3-methylbut-2-enyl-diphosphate synthase
   2-C-methyl-D-erythritol-2,4-cyclodiphosphate + 2 a reduced ferredoxin [iron-sulfur] cluster + H+ => (E)-4-hydroxy-3-methylbut-2-en-1-yl diphosphate + 2 an oxidized ferredoxin [iron-sulfur] cluster + H2O  (cytosol)
   Genes: K3369_RS25665

5. 4-hydroxy-3-methylbut-2-enyl diphosphate reductase
   (E)-4-hydroxy-3-methylbut-2-en-1-yl diphosphate + 2 a reduced ferredoxin [iron-sulfur] cluster + 2 H+ => 3-methylbut-3-en-1-yl diphosphate + 2 an oxidized ferredoxin [iron-sulfur] cluster + H2O  (cytosol)
   Genes: K3369_RS27040

6. 4-hydroxy-3-methylbut-2-enyl diphosphate reductase
   (E)-4-hydroxy-3-methylbut-2-en-1-yl diphosphate + 2 a reduced ferredoxin [iron-sulfur] cluster + 2 H+ => prenyl diphosphate + 2 an oxidized ferredoxin [iron-sulfur] cluster + H2O  (cytosol)
   Genes: K3369_RS27040

7. 1-deoxy-D-xylulose-5-phosphate reductoisomerase
   2-C-methyl-D-erythritol 4-phosphate + NADP+ <=> 1-deoxy-D-xylulose 5-phosphate + NADPH + H+  (cytosol)
   Genes: K3369_RS06875

8. 1-deoxy-D-xylulose-5-phosphate synthase
   H+ + pyruvate + D-glyceraldehyde 3-phosphate => 1-deoxy-D-xylulose 5-phosphate + CO2  (cytosol)
   Genes: K3369_RS27820

Subsystem: methylerythritol phosphate pathway II